Pathway: Pyrimidine metabolism - Neomoorella thermoacetica DSM 521
KEGG pathway mtho00240
Organism: Neomoorella thermoacetica DSM 521 (Prokaryotes > Bacteria > Clostridia > Neomoorella)
Projected from a reference pathway through KEGG orthologs, so not all of it need apply to this organism.
Class: Metabolism > Nucleotide metabolism

Pyrimidine ribonucleotide biosynthesis, UMP => UDP/UTP,CDP/CTP (module M00052, complete in this genome):
(1) UMP <=> UDP. ATP + UMP <=> ADP + UDP (R00158, EC 2.7.4.22). Catalysed by uridylate kinase: pyrH (MOTHE_c09930).
(2) UDP <=> UTP. ATP + UDP <=> ADP + UTP (R00156, EC 2.7.4.6). Catalysed by nucleoside-diphosphate kinase: ndk (MOTHE_c01120).
(3) UTP => CTP. ATP + UTP + Ammonia <=> ADP + Orthophosphate + CTP (R00571, EC 6.3.4.2). Catalysed by CTP synthase: pyrG (MOTHE_c24890). Alternatively: ATP + UTP + L-Glutamine + H2O <=> ADP + Orthophosphate + CTP + L-Glutamate (R00573, EC 6.3.4.2). Catalysed by CTP synthase: pyrG.
(4) CTP <=> CDP. ATP + CDP <=> ADP + CTP (R00570, EC 2.7.4.6). Catalysed by nucleoside-diphosphate kinase: ndk.

De novo pyrimidine biosynthesis, glutamine (+ PRPP) => UMP (module M00051, partly present):
(1) L-Glutamine => Carbamoyl phosphate. 2 ATP + L-Glutamine + HCO3- + H2O <=> 2 ADP + Orthophosphate + L-Glutamate + Carbamoyl phosphate (R00575, EC 6.3.5.5). Catalysed by carbamoyl-phosphate synthase large subunit: purD1 (MOTHE_c06970), carB (MOTHE_c08280); carbamoyl-phosphate synthase small subunit: carA (MOTHE_c08270).
(2) Carbamoyl phosphate => N-Carbamoyl-L-aspartate. Carbamoyl phosphate + L-Aspartate <=> Orthophosphate + N-Carbamoyl-L-aspartate (R01397, EC 2.1.3.2). Catalysed by aspartate carbamoyltransferase catalytic subunit: pyrB (MOTHE_c08250).
(3) N-Carbamoyl-L-aspartate <=> (S)-Dihydroorotate. (S)-Dihydroorotate + H2O <=> N-Carbamoyl-L-aspartate (R01993, EC 3.5.2.3). Catalysed by dihydroorotase: pyrC (MOTHE_c08260).
(4) (S)-Dihydroorotate <=> Orotate. (S)-Dihydroorotate + NAD+ <=> Orotate + H+ + NADH (R01869, EC 1.3.1.14). Catalysed by dihydroorotate dehydrogenase electron transfer subunit: pyrK2 (MOTHE_c21820); dihydroorotate dehydrogenase (NAD+) catalytic subunit: pyrD (MOTHE_c21810).
(5) Orotate + 5-Phospho-alpha-D-ribose 1-diphosphate <=> Orotidine 5'-phosphate. Orotidine 5'-phosphate + Diphosphate <=> Orotate + 5-Phospho-alpha-D-ribose 1-diphosphate (R01870, EC 2.4.2.10). Catalysed by orotate phosphoribosyltransferase: pyrE2 (MOTHE_c21800).
(6) Orotidine 5'-phosphate => UMP. Orotidine 5'-phosphate <=> UMP + CO2 (R00965, EC 4.1.1.23). Catalysed by orotidine-5'-phosphate decarboxylase: pyrF (MOTHE_c08290).

Pyrimidine deoxyribonucleotide biosynthesis, UDP => dTTP (module M00938, partly present):
(1) UDP => dUDP. dUDP + Thioredoxin disulfide + H2O <=> Thioredoxin + UDP (R02018, EC 1.17.4.1). Catalysed by ribonucleoside-diphosphate reductase alpha chain: nrdZ (MOTHE_c11010).
(2) dUDP <=> dUTP. ATP + dUDP <=> ADP + dUTP (R02331, EC 2.7.4.6). Catalysed by nucleoside-diphosphate kinase: ndk.
(3) dUTP => dUMP. Reaction R02100. No gene is listed for this step.
(4) dUMP => dTMP. 5,10-Methylenetetrahydrofolate + dUMP + NADPH + H+ <=> Tetrahydrofolate + dTMP + NADP+ (R06613, EC 2.1.1.148). Catalysed by thymidylate synthase (FAD): thyX (MOTHE_c25670).
(5) dTMP => dTDP. ATP + dTMP <=> ADP + dTDP (R02094, EC 2.7.4.9). Catalysed by dTMP kinase: tmk (MOTHE_c00460).
(6) dTDP <=> dTTP. ATP + dTDP <=> ADP + dTTP (R02093, EC 2.7.4.6). Catalysed by nucleoside-diphosphate kinase: ndk.

Deoxyribonucleotide biosynthesis, ADP/GDP/CDP/UDP => dATP/dGTP/dCTP/dUTP (module M00053, partly present):
(1) ADP => dADP. dADP + Thioredoxin disulfide + H2O <=> Thioredoxin + ADP (R02017, EC 1.17.4.1). Catalysed by ribonucleoside-diphosphate reductase alpha chain: nrdZ.
(2) dADP => dATP. ATP + dADP <=> ADP + dATP (R01137, EC 2.7.4.6). Catalysed by nucleoside-diphosphate kinase: ndk.
(3) New starting compound: GDP => dGDP. dGDP + Thioredoxin disulfide + H2O <=> GDP + Thioredoxin (R02019, EC 1.17.4.1). Catalysed by ribonucleoside-diphosphate reductase alpha chain: nrdZ.
(4) dGDP => dGTP. ATP + dGDP <=> ADP + dGTP (R01857, EC 2.7.4.6). Catalysed by nucleoside-diphosphate kinase: ndk.
(5) New starting compound: CDP => dCDP. dCDP + Thioredoxin disulfide + H2O <=> Thioredoxin + CDP (R02024, EC 1.17.4.1). Catalysed by ribonucleoside-diphosphate reductase alpha chain: nrdZ.
(6) dCDP <=> dCTP. ATP + dCDP <=> ADP + dCTP (R02326, EC 2.7.4.6). Catalysed by nucleoside-diphosphate kinase: ndk.
(7) New starting compound: UDP => dUDP. Reaction R02018 (nrdZ), as in step 1 of module M00938.
(8) dUDP <=> dUTP. Reaction R02331 (ndk), as in step 2 of module M00938.

Further reactions:
  5,6-Dihydrouracil <=> 3-Ureidopropionate. 5,6-Dihydrouracil + H2O <=> 3-Ureidopropionate (R02269, EC 3.5.2.2). Catalysed by dihydropyrimidinase: hyuA (MOTHE_c20400).
  (R)-5,6-Dihydrothymine <=> (R)-3-Ureidoisobutyrate. (R)-5,6-Dihydrothymine + H2O <=> (R)-3-Ureidoisobutyrate (R03055, EC 3.5.2.2). Catalysed by dihydropyrimidinase: hyuA.
  Uracil => UMP. UMP + Diphosphate <=> Uracil + 5-Phospho-alpha-D-ribose 1-diphosphate (R00966, EC 2.4.2.9). Catalysed by pyrimidine operon attenuation protein / uracil phosphoribosyltransferase: pyrR (MOTHE_c08240).
  UMP => Uridine. UMP + H2O <=> Uridine + Orthophosphate (R00963, EC 3.1.3.5). Catalysed by 5'/3'-nucleotidase: surE (MOTHE_c11090).
  Uridine <=> Uracil. Uridine + Orthophosphate <=> Uracil + alpha-D-Ribose 1-phosphate (R01876, EC 2.4.2.2). Catalysed by pyrimidine-nucleoside phosphorylase: pdp (MOTHE_c23440).
  dUMP => dUDP. ATP + dUMP <=> ADP + dUDP (R02098, EC 2.7.4.9). Catalysed by dTMP kinase: tmk.
  dUMP => Deoxyuridine. dUMP + H2O <=> Deoxyuridine + Orthophosphate (R02102, EC 3.1.3.5). Catalysed by 5'/3'-nucleotidase: surE.
  Deoxyuridine <=> Uracil. Deoxyuridine + Orthophosphate <=> Uracil + 2-Deoxy-D-ribose 1-phosphate (R02484, EC 2.4.2.2). Catalysed by pyrimidine-nucleoside phosphorylase: pdp.
  dTMP => Thymidine. dTMP + H2O <=> Thymidine + Orthophosphate (R01569, EC 3.1.3.5). Catalysed by 5'/3'-nucleotidase: surE.
  Thymidine <=> Thymine + 2-Deoxy-D-ribose 1-phosphate. Thymidine + Orthophosphate <=> Thymine + 2-Deoxy-D-ribose 1-phosphate (R01570, EC 2.4.2.2). Catalysed by pyrimidine-nucleoside phosphorylase: pdp.
  dTTP => dTMP. dTTP + H2O <=> dTMP + Diphosphate (R11323, EC 3.6.1.-). Catalysed by nucleoside triphosphate pyrophosphatase: maf (MOTHE_c04830).
  UTP => UMP. UTP + H2O <=> UMP + Diphosphate (R00662, EC 3.6.1.-). Catalysed by nucleoside triphosphate pyrophosphatase: maf.
  UTP => dUTP. UTP + Formate <=> dUTP + CO2 + H2O (R11635, EC 1.1.98.6). Catalysed by ribonucleoside-triphosphate reductase (formate): nrdD (MOTHE_c14390).
  CTP => CMP. CTP + H2O <=> CMP + Diphosphate (R00515, EC 3.6.1.-). Catalysed by nucleoside triphosphate pyrophosphatase: maf.
  Cytosine => Uracil. Cytosine + H2O <=> Uracil + Ammonia (R00974, EC 3.5.4.1). Catalysed by cytosine/creatinine deaminase: atzC (MOTHE_c03960).
  Cytosine <=> Cytidine. Cytidine + Orthophosphate <=> Cytosine + alpha-D-Ribose 1-phosphate (R02296, EC 2.4.2.2). Catalysed by pyrimidine-nucleoside phosphorylase: pdp.
  CMP => Cytidine. CMP + H2O <=> Cytidine + Orthophosphate (R00511, EC 3.1.3.5). Catalysed by 5'/3'-nucleotidase: surE.
  CMP <=> CDP. ATP + CMP <=> ADP + CDP (R00512, EC 2.7.4.25). Catalysed by CMP/dCMP kinase: cmk (MOTHE_c13160).
  dCMP => dUMP. dCMP + H2O <=> dUMP + Ammonia (R01663, EC 3.5.4.12). Catalysed by dCMP deaminase: tadA (MOTHE_c24680).
  dCMP => Deoxycytidine. dCMP + H2O <=> Deoxycytidine + Orthophosphate (R01664, EC 3.1.3.5). Catalysed by 5'/3'-nucleotidase: surE.
  dCMP <=> dCDP. ATP + dCMP <=> ADP + dCDP (R01665, EC 2.7.4.25). Catalysed by CMP/dCMP kinase: cmk.
  2'-Deoxy-5-hydroxymethylcytidine-5'-diphosphate => 2'-Deoxy-5-hydroxymethylcytidine-5'-triphosphate. 2'-Deoxy-5-hydroxymethylcytidine-5'-diphosphate + ATP <=> 2'-Deoxy-5-hydroxymethylcytidine-5'-triphosphate + ADP (R00139, EC 2.7.4.6). Catalysed by nucleoside-diphosphate kinase: ndk.
  Deoxycytidine => Deoxyuridine. Deoxycytidine + H2O <=> Deoxyuridine + Ammonia (R02485, EC 3.5.4.5). Catalysed by cytidine deaminase: cdd (MOTHE_c05480).
  Cytidine => Uridine. Cytidine + H2O <=> Uridine + Ammonia (R01878, EC 3.5.4.5). Catalysed by cytidine deaminase: cdd.
  CTP => dCTP. CTP + Formate <=> dCTP + CO2 + H2O (R11636, EC 1.1.98.6). Catalysed by ribonucleoside-triphosphate reductase (formate): nrdD.
  5-Methylcytosine => Thymine. 5-Methylcytosine + H2O <=> Thymine + Ammonia (R01411, EC 3.5.4.1). Catalysed by cytosine/creatinine deaminase: atzC.
  2',3'-Cyclic UMP => 3'-UMP. 2',3'-Cyclic UMP + H2O <=> 3'-UMP (R03538, EC 3.1.4.16). Catalysed by 2',3'-cyclic-nucleotide 2'-phosphodiesterase: MOTHE_c10430.
  3'-UMP => Uridine. 3'-UMP + H2O <=> Uridine + Orthophosphate (R01877, EC 3.1.3.6). Catalysed by 5'/3'-nucleotidase: surE.
  2',3'-Cyclic CMP => 3'-CMP. 2',3'-Cyclic CMP + H2O <=> 3'-CMP (R03929, EC 3.1.4.16). Catalysed by 2',3'-cyclic-nucleotide 2'-phosphodiesterase: MOTHE_c10430.
  3'-CMP => Cytidine. 3'-CMP + H2O <=> Cytidine + Orthophosphate (R02370, EC 3.1.3.6). Catalysed by 5'/3'-nucleotidase: surE.

Modules complete in this genome:
  Pyrimidine ribonucleotide biosynthesis, UMP => UDP/UTP,CDP/CTP (M00052)
